One subsystem of 2047.689 (emmamglass/PATHGENN), a genome-scale metabolic model of Rothia dentocariosa: 8 reactions and 1 gene.
The model file names no subsystems; reactions are grouped by the subsystem or pathway that their identifiers have in BiGG, VMH, KEGG or MetaCyc, so a group may be only a fragment of its pathway.
The model names genes by KEGG entries, such as bstl:BBJ41_27575. These are probably homologs, not this organism's own genes.

- Cortodoxone + NADH + H+ ⇌ 17alpha,21-Dihydroxypregnenolone + NAD in the cytosol. 11-Deoxycortisol delta5-delat4-isomerase (EC 1.1.1.145, 5.3.3.1), encoded by bstl:BBJ41_27575.
- DHA + NAD ⇌ Androstenedione + NADH + H+ in the cytosol. 3Beta-Hydroxyandrost-5-En-17-One:Nad+ 3-Oxidoreductase/Delta5-Delta-4 Isomerase (EC 1.1.1.145, 5.3.3.1), encoded by bstl:BBJ41_27575.
- Testosterone + NADH + H+ ⇌ Androstenediol + NAD in the cytosol. Testosterone delta5-delat4-isomerase (EC 1.1.1.145, 5.3.3.1), encoded by bstl:BBJ41_27575.
- 4-Androsten-16alpha-ol-3,17-dione + NADH + H+ ⇌ 16alpha-Hydroxydehydroepiandrosterone + NAD in the cytosol. 16alpha-Hydroxyandrost-4-ene-3,17-dione delta5-delat4-isomerase (EC 1.1.1.145, 5.3.3.1), encoded by bstl:BBJ41_27575.
- Pregnenolone + NAD ⇌ Progesterone + NADH + H+ in the cytosol. Pregnenolone:NAD+ 3-oxidoreductase (EC 1.1.1.145, 5.3.3.1), encoded by bstl:BBJ41_27575.
- Cortisol + NADH + H+ ⇌ 11beta,17alpha,21-Trihydroxypregnenolone + NAD in the cytosol. Cortisol delta5-delat4-isomerase (EC 1.1.1.145, 5.3.3.1), encoded by bstl:BBJ41_27575.
- 21-Hydroxypregnenolone + NAD ⇌ DOC + NADH + H+ in the cytosol. 21-Hydroxypregnenolone:NAD+ 3-oxidoreductase (EC 1.1.1.145, 5.3.3.1), encoded by bstl:BBJ41_27575.
- 17alpha-Hydroxypregnenolone + NAD ⇌ 17alpha-Hydroxyprogesterone + NADH + H+ in the cytosol. 17alpha-Hydroxypregnenolone:NAD+ 3-oxidoreductase (EC 1.1.1.145, 5.3.3.1), encoded by bstl:BBJ41_27575.

Subsystem: Steroid hormone biosynthesis